One subsystem of AGORA 1.03 Bifidobacterium gallicum DSM 20093, a genome-scale metabolic model of Bifidobacterium gallicum DSM 20093: 9 reactions and 9 genes.

- 6-amino-2-oxohexanoic acid <-> 1-piperideine-2-carboxylate + H2O in the cytosol. 6-Amino-2-oxohexanoate cyclation, no gene assigned.
- L-Aspartate 4-semialdehyde + pyruvate -> 2,3-Dihydrodipicolinate + 2 H2O + H+ in the cytosol. dihydrodipicolinate synthase, encoded by 561180.4.peg.1560 or 561180.4.peg.476.
- 2,3-Dihydrodipicolinate + H+ + NADPH -> NADP+ + 2,3,4,5-Tetrahydrodipicolinate in the cytosol. dihydrodipicolinate reductase (NADPH) (EC 1.3.1.26), encoded by 561180.4.peg.475.
- H2O + Succinyl-CoA + 2,3,4,5-Tetrahydrodipicolinate -> CoA + N-Succinyl-2-L-amino-6-oxoheptanedioate in the cytosol. tetrahydrodipicolinate succinylase (EC 2.3.1.117), encoded by 561180.4.peg.923.
- 2-Oxoglutarate + N-Succinyl-LL-2,6-diaminoheptanedioate <-> L-glutamate(1-) + N-Succinyl-2-L-amino-6-oxoheptanedioate in the cytosol. succinyldiaminopimelate transaminase (EC 2.6.1.17), encoded by 561180.4.peg.1093 or 561180.4.peg.658.
- L-2-Amino-6-oxopimelate -> H2O + H+ + 2,3,4,5-Tetrahydrodipicolinate in the cytosol. L-2-Amino-6-oxopimelate conversion to 2,3,4,5-Tetrahydrodipicolinate (spontaneous), no gene assigned.
- H2O + N-Succinyl-LL-2,6-diaminoheptanedioate -> LL-2,6-Diaminoheptanedioate + Succinate in the cytosol. succinyl-diaminopimelate desuccinylase (EC 3.5.1.18), encoded by 561180.4.peg.774.
- LL-2,6-Diaminoheptanedioate <-> meso-2,6-Diaminoheptanedioate in the cytosol. diaminopimelate epimerase (EC 5.1.1.7), encoded by 561180.4.peg.546.
- meso-2,6-Diaminoheptanedioate + H+ -> CO2 + L-lysinium(1+) in the cytosol. diaminopimelate decarboxylase (EC 4.1.1.20), encoded by 561180.4.peg.1431.

Subsystem: Lysine metabolism